Pathway: Taurine and hypotaurine metabolism - Arthrobacter sp. ATCC 21022
KEGG pathway arz00430
Organism: Arthrobacter sp. ATCC 21022 (Prokaryotes > Bacteria > Actinomycetota > Paenarthrobacter)
Genes are placed on KEGG's reference pathway by orthology. The organism may not use every step.
Only part of this genome's gene assignments is listed here.
Class: Metabolism > Metabolism of other amino acids

[Phosphate acetyltransferase-acetate kinase pathway, acetyl-CoA => acetate (module M00579, complete in this genome)]
Step 1: Acetyl-CoA <=> Acetyl phosphate. Acetyl-CoA + Orthophosphate <=> CoA + Acetyl phosphate (R00230, EC 2.3.1.8). Catalysed by phosphate acetyltransferase: AUT26_09565.
Step 2: Acetyl phosphate <=> Acetate. ATP + Acetate <=> ADP + Acetyl phosphate (R00315, EC 2.7.2.1). Catalysed by acetate kinase: AUT26_09585.

[Further reactions]
- L-Glutamate => 2-Oxoglutarate. L-Glutamate + NAD+ + H2O <=> 2-Oxoglutarate + Ammonia + NADH + H+ (R00243, EC 1.4.1.2). Catalysed by glutamate dehydrogenase: AUT26_01720, AUT26_09015, AUT26_13215.
- Taurine => 5-L-Glutamyl-taurine. (5-L-Glutamyl)-peptide + Taurine <=> Peptide + 5-L-Glutamyl-taurine (R01687, EC 2.3.2.2). Catalysed by gamma-glutamyltranspeptidase / glutathione hydrolase: AUT26_16515.
- L-Alanine <=> Pyruvate. L-Alanine + NAD+ + H2O <=> Pyruvate + Ammonia + NADH + H+ (R00396, EC 1.4.1.1). Catalysed by alanine dehydrogenase: AUT26_18340.

[Modules complete in this genome]
- Phosphate acetyltransferase-acetate kinase pathway, acetyl-CoA => acetate (M00579)
